Peptidoglycan biosynthesis in Bacteroides sp. CAG:1060_57_27
Subsystem of 1896975.0 (lanl/friendlyNets), a genome-scale metabolic model of Bacteroides sp. CAG:1060_57_27. It holds 7 reactions and 6 genes.
The model file names no subsystems; reactions are grouped by the subsystem or pathway that their identifiers have in BiGG, VMH, KEGG or MetaCyc, so a group may be only a fragment of its pathway.

1. UDP-N-acetylmuramoyl-L-alanyl-D-glutamyl-L-lysine:alanyl-D-alanine (rxn03141_c0), EC 6.3.2.10
   Ala-Ala + UDP-N-acetylmuramoyl-L-alanyl-gamma-D-glutamyl-L-lysine + ATP => ADP + Phosphate + H+ + UDPMurAc(oyl-L-Ala-D-gamma-Glu-L-Lys-D-Ala-D-Ala)  (cytosol)
   Genes: OKZ02193.1 or OKZ01365.1

2. UDPMurAc(oyl-L-Ala-D-gamma-Glu-L-Lys-D-Ala-D-Ala):undecaprenyl-phosphate phospho-N-acetylmuramoyl-pentapeptide-transferase (rxn03903_c0), EC 2.7.8.13
   Undecaprenylphosphate + UDPMurAc(oyl-L-Ala-D-gamma-Glu-L-Lys-D-Ala-D-Ala) <=> MurAc(oyl-L-Ala-D-gamma-Glu-L-Lys-D-Ala-D-Ala)-diphospho- undecaprenol + UMP  (cytosol)
   Genes: OKZ02828.1

3. UDP-N-acetylmuramoyl-L-alanyl-gamma-D-glutamyl-meso-2,6-diaminopimeloyl-D-alanyl-D-alanine:undecaprenyl-phosphate phospho-N-acetylmuramoyl-pentapeptide-transferase (rxn03904_c0), EC 2.7.8.13
   UDP-N-acetylmuramoyl-L-alanyl-D-glutamyl-6-carboxy-L-lysyl-D-alanyl- D-alanine + Undecaprenylphosphate <=> UMP + Undecaprenyl-diphospho-N-acetylmuramoyl-L-alanyl-D-glutamyl-meso-2-6-diaminopimeloyl-D-alanyl-D-alanine  (cytosol)
   Genes: OKZ02828.1

4. UDP-N-acetyl-D-glucosamine:undecaprenyl-diphospho-N-acetylmuramoyl-L-alanyl-gamma-D-glutamyl-meso-2,6-diaminopimeloyl-D-alanyl-D-alanine 4-beta-N-acetylglucosaminlytransferase (rxn03408_c0), EC 2.4.1.227
   UDP-N-acetylglucosamine + Undecaprenyl-diphospho-N-acetylmuramoyl-L-alanyl-D-glutamyl-meso-2-6-diaminopimeloyl-D-alanyl-D-alanine <=> UDP + Undecaprenyl-diphospho-N-acetylmuramoyl--N-acetylglucosamine-L-ala-D-glu-meso-2-6-diaminopimeloyl-D-ala-D-ala  (cytosol)
   Genes: OKZ02825.1

5. UDP-N-acetyl-D-glucosamine:N-acetyl-alpha-D-muramyl(oyl-L-Ala-gamma-D-Glu-L-Lys-D-Ala-D-Ala)-diphosphoundecaprenol 4-beta-N-acetylglucosaminlytransferase (rxn03933_c0), EC 2.4.1.227
   UDP-N-acetylglucosamine + MurAc(oyl-L-Ala-D-gamma-Glu-L-Lys-D-Ala-D-Ala)-diphospho- undecaprenol <=> UDP + Undecaprenyl-diphospho-N-acetylmuramoyl-(N-acetylglucosamine)-L-alanyl-gamma-D-glutamyl-L-lysyl-D-alanyl-D-alanine  (cytosol)
   Genes: OKZ02825.1

6. Undecaprenyl-diphospho-N-acetylmuramoyl-(N-acetylglucosamine)-L-alanyl-gamma-D-glutamyl-L-lysyl-D-alanyl-D-alanine:ammonia ligase (ADP-forming) (rxn03407_c0), EC 6.3.5.-
   Undecaprenyl-diphospho-N-acetylmuramoyl-(N-acetylglucosamine)-L-alanyl-gamma-D-glutamyl-L-lysyl-D-alanyl-D-alanine + ATP + NH3 => Undecaprenyl-diphospho-N-acetylmuramoyl-(N-acetylglucosamine)-L-alanyl-D-isoglutaminyl-L-lysyl-D-alanyl-D-alanine + ADP + Phosphate + H+  (cytosol)
   Genes: OKZ03652.1

7. Undecaprenyl-diphosphate phosphohydrolase (rxn03901_c0), EC 3.6.1.27
   H2O + Bactoprenyl diphosphate => Phosphate + 2 H+ + Undecaprenylphosphate  (cytosol)
   Genes: OKZ03818.1

Genes: OKZ02825.1, OKZ02828.1, OKZ03652.1, OKZ02193.1, OKZ01365.1, OKZ03818.1